pinitol biosynthesis I in an organism or community that the file does not name
Subsystem of ViNE_precursor (diCenzo-GC/ViNE_Reconstruction), a genome-scale metabolic model of an organism or community that the file does not name. It holds 14 reactions and 7 genes.

reaction | equation | compartment | EC | gene rule | PMID
Leave_2.1.1.129-RXN_C: inositol 4-methyltransferase | Leave_MYO-INOSITOL + Leave_S-ADENOSYLMETHIONINE -> Leave_PROTON + Leave_ADENOSYL-HOMO-CYS + Leave_4-METHYL-MYO-INOSITOL | C | - | Leave_MtrunA17Chr4g0021981 | -
Leave_RXN-12208_C: RXN-12208 | Leave_4-METHYL-MYO-INOSITOL -> Leave_CPD-8046 | C | - | - | -
Root_2.1.1.129-RXN_C: inositol 4-methyltransferase | Root_MYO-INOSITOL + Root_S-ADENOSYLMETHIONINE -> Root_PROTON + Root_ADENOSYL-HOMO-CYS + Root_4-METHYL-MYO-INOSITOL | C | - | Root_MtrunA17Chr4g0021981 | -
Root_RXN-12208_C: RXN-12208 | Root_4-METHYL-MYO-INOSITOL -> Root_CPD-8046 | C | - | - | -
NoduleI_2.1.1.129-RXN_C: inositol 4-methyltransferase | NoduleI_S-ADENOSYLMETHIONINE + NoduleI_MYO-INOSITOL -> NoduleI_PROTON + NoduleI_ADENOSYL-HOMO-CYS + NoduleI_4-METHYL-MYO-INOSITOL | C | - | NoduleI_MtrunA17Chr4g0021981 | -
NoduleI_RXN-12208_C: RXN-12208 | NoduleI_4-METHYL-MYO-INOSITOL -> NoduleI_CPD-8046 | C | - | - | -
NoduleIId_2.1.1.129-RXN_C: inositol 4-methyltransferase | NoduleIId_S-ADENOSYLMETHIONINE + NoduleIId_MYO-INOSITOL -> NoduleIId_PROTON + NoduleIId_ADENOSYL-HOMO-CYS + NoduleIId_4-METHYL-MYO-INOSITOL | C | - | NoduleIId_MtrunA17Chr4g0021981 | -
NoduleIId_RXN-12208_C: RXN-12208 | NoduleIId_4-METHYL-MYO-INOSITOL -> NoduleIId_CPD-8046 | C | - | - | -
NoduleIIp_2.1.1.129-RXN_C: inositol 4-methyltransferase | NoduleIIp_S-ADENOSYLMETHIONINE + NoduleIIp_MYO-INOSITOL -> NoduleIIp_PROTON + NoduleIIp_ADENOSYL-HOMO-CYS + NoduleIIp_4-METHYL-MYO-INOSITOL | C | - | NoduleIIp_MtrunA17Chr4g0021981 | -
NoduleIIp_RXN-12208_C: RXN-12208 | NoduleIIp_4-METHYL-MYO-INOSITOL -> NoduleIIp_CPD-8046 | C | - | - | -
NoduleIZ_2.1.1.129-RXN_C: inositol 4-methyltransferase | NoduleIZ_S-ADENOSYLMETHIONINE + NoduleIZ_MYO-INOSITOL -> NoduleIZ_PROTON + NoduleIZ_ADENOSYL-HOMO-CYS + NoduleIZ_4-METHYL-MYO-INOSITOL | C | - | NoduleIZ_MtrunA17Chr4g0021981 | -
NoduleIZ_RXN-12208_C: RXN-12208 | NoduleIZ_4-METHYL-MYO-INOSITOL -> NoduleIZ_CPD-8046 | C | - | - | -
NoduleIII_2.1.1.129-RXN_C: inositol 4-methyltransferase | NoduleIII_S-ADENOSYLMETHIONINE + NoduleIII_MYO-INOSITOL -> NoduleIII_PROTON + NoduleIII_ADENOSYL-HOMO-CYS + NoduleIII_4-METHYL-MYO-INOSITOL | C | - | NoduleIII_MtrunA17Chr4g0021981 | -
NoduleIII_RXN-12208_C: RXN-12208 | NoduleIII_4-METHYL-MYO-INOSITOL -> NoduleIII_CPD-8046 | C | - | - | -